Selenocompound metabolism - Brucella abortus bv. 2 86/8/59
KEGG pathway babo00450
Organism: Brucella abortus bv. 2 86/8/59 (Prokaryotes > Bacteria > Alphaproteobacteria > Brucella)
The steps and any description are KEGG's general ones. This genome's genes are matched to them by orthology.
Class: Metabolism > Metabolism of other amino acids

[Reactions]
- L-Selenocysteine => L-Alanine + Hydrogen selenide. L-Selenocysteine + Reduced acceptor <=> Hydrogen selenide + L-Alanine + Acceptor (R03599, EC 4.4.1.16). Catalysed by cysteine desulfurase / selenocysteine lyase: sufS (DK55_939).
- Selenate => Adenylyl selenate. ATP + Selenate <=> Diphosphate + Adenylyl selenate (R04929, EC 2.7.7.4). Catalysed by bifunctional enzyme CysN/CysC: cysC (DK55_207); sulfate adenylyltransferase subunit 2: cysD (DK55_206).
- L-Selenocystathionine => Selenohomocysteine. L-Selenocystathionine + H2O <=> Selenohomocysteine + Ammonia + Pyruvate (R04941, EC 4.4.1.13). Catalysed by cysteine-S-conjugate beta-lyase: metC (DK55_759).
- Selenohomocysteine => L-Selenomethionine. Selenohomocysteine + 5-Methyltetrahydropteroyltri-L-glutamate <=> L-Selenomethionine + Tetrahydropteroyltri-L-glutamate (R09365, EC 2.1.1.13). Catalysed by 5-methyltetrahydrofolate--homocysteine methyltransferase: metH (DK55_203).
- L-Selenomethionine => Methaneselenol. L-Selenomethionine + H2O <=> Methaneselenol + Ammonia + 2-Oxobutanoate (R04770, EC 4.4.1.11). Catalysed by methionine-gamma-lyase: DK55_1901.
- L-Selenomethionine => Selenomethionyl-tRNA(Met). ATP + L-Selenomethionine + tRNA(Met) <=> AMP + Diphosphate + Selenomethionyl-tRNA(Met) (R04773, EC 6.1.1.10). Catalysed by methionyl-tRNA synthetase: metG (DK55_1002).
- Selenite => Hydrogen selenide. Hydrogen selenide + 3 NADP+ + 3 H2O <=> Selenite + 3 NADPH + 5 H+ (R03596, EC 1.8.1.9). Catalysed by thioredoxin reductase (NADPH): trxB (DK55_1478).
- Methylselenic acid => Methaneselenol. 2 NADPH + 2 H+ + Methylselenic acid <=> 2 NADP+ + 2 H2O + Methaneselenol (R09372, EC 1.8.1.9). Catalysed by thioredoxin reductase (NADPH): trxB.
